Aflatoxin biosynthesis in Isosphaera pallida (strain ATCC 43644 / DSM 9630 / IS1B)
Subsystem of Path2Models BMID000000140640, a genome-scale metabolic model of Isosphaera pallida (strain ATCC 43644 / DSM 9630 / IS1B). It holds 1 reaction and 4 genes.
The model assigns no subsystems; reactions are grouped by the KEGG pathway of their KEGG reaction, so a group may be only a fragment of its pathway. Arrows are two-way because the pipeline did not curate directions.

1. Acetyl-CoA:carbon-dioxide ligase (ADP-forming) (MNXR358_i), EC 6.4.1.2
   H(+) + malonyl-CoA(5-) + ADP + phosphate ⇌ acetyl-CoA(4-) + ATP + bicarbonate  (intracellular)
   Genes: Isop_1187 or Isop_2167 or Isop_2168 or Isop_3515